One subsystem of iMA1267 (SBGlab/SBG_GEMs), a genome-scale metabolic model of an organism or community that the file does not name: 112 reactions and 21 genes.
The model file names no subsystems; reactions are grouped by the subsystem or pathway that their identifiers have in BiGG, VMH, KEGG or MetaCyc, so a group may be only a fragment of its pathway.

- 2 Acyl sn glycero 3 phosphoglycerol n C160 + Palmitoyl ACP n C160ACP => acyl carrier protein + Phosphatidylglycerol dihexadecanoyl n C160 in the cytosol. 2 acyl acyl carrier protein glycerophospho glycerol acyltransferase n C160, encoded by ORM46832.1.
- 2 Acyl sn glycero 3 phosphoglycerol n C161 + cis hexadec 9 enoyl acyl carrier protein n C161 => acyl carrier protein + Phosphatidylglycerol dihexadec 9 enoyl n C161 in the cytosol. 2 acyl acyl carrier protein glycerophospho glycerol acyltransferase n C160, encoded by ORM46832.1.
- 2 S Adenosyl L methionine + Phosphatidylglycerol dihexadec 9 enoyl n C161 => 2 S Adenosyl L homocysteine + cyclopropane phosphatidylglycerol dihexadec 9 10 cyclo anoyl n C160 cyclo + 2 H in the cytosol. cyclopropane fatty acid synthase Phosphatidylglycerol n C160 (EC 2.1.1.79), encoded by ORM480421_._1.
- 2 Acyl sn glycero 3 phosphoglycerol n C180 + Octadecanoyl ACP n C180ACP => acyl carrier protein + Phosphatidylglycerol dioctadecanoyl n C180 in the cytosol. 2 acyl acyl carrier protein glycerophospho glycerol acyltransferase n C160, encoded by ORM46832.1.
- 2 Acyl sn glycero 3 phosphoglycerol n C181 + cis octadec 11 enoyl acyl carrier protein n C181 => acyl carrier protein + Phosphatidylglycerol dioctadec 11 enoyl n C181 in the cytosol. 2 acyl acyl carrier protein glycerophospho glycerol acyltransferase n C160, encoded by ORM46832.1.
- 2 Acyl sn glycero 3 phosphoethanolamine n C160 + Palmitoyl ACP n C160ACP => acyl carrier protein + phosphatidylethanolamine dihexadecanoyl n C160 in the cytosol. 2 acyl acyl carrier protein glycerophospho glycerol acyltransferase n C160, encoded by ORM46832.1.
- 2 Acyl sn glycero 3 phosphoethanolamine n C161 + cis hexadec 9 enoyl acyl carrier protein n C161 => acyl carrier protein + phosphatidylethanolamine dihexadec 9enoyl n C161 in the cytosol. 2 acyl acyl carrier protein glycerophospho glycerol acyltransferase n C160, encoded by ORM46832.1.
- 2 S Adenosyl L methionine + phosphatidylethanolamine dihexadec 9enoyl n C161 => 2 S Adenosyl L homocysteine + cyclopropane phosphatidylethanolamine dihexadec 9 10 cyclo anoyl n C160 cyclo + 2 H in the cytosol. cyclopropane fatty acid synthase Phosphatidylethanolamine n C160 (EC 2.1.1.79), encoded by ORM480421_._1.
- 2 Acyl sn glycero 3 phosphoethanolamine n C180 + Octadecanoyl ACP n C180ACP => acyl carrier protein + phosphatidylethanolamine dioctadecanoyl n C180 in the cytosol. 2 acyl acyl carrier protein glycerophospho glycerol acyltransferase n C160, encoded by ORM46832.1.
- 2 Acyl sn glycero 3 phosphoethanolamine n C181 + cis octadec 11 enoyl acyl carrier protein n C181 => acyl carrier protein + phosphatidylethanolamine dioctadec 11 enoyl n C181 in the cytosol. 2 acyl acyl carrier protein glycerophospho glycerol acyltransferase n C160, encoded by ORM46832.1.
- Dodecanoyl ACP n C120ACP + H + Phosphate => acyl carrier protein + Dodecanoly phosphate n C120 in the cytosol. acyl acyl carrier protein phosphate acyltransferase C120, encoded by ORM50103.1 and ORM50106.1.
- Dodecanoly phosphate n C120 + Glycerol 3 phosphate => 1 dodecanoyl sn glycerol 3 phosphate + H + Phosphate in the cytosol. acyl phosphateglycerol 3 phosphate acyltransferase C120, encoded by ORM47817.1.
- 1 dodecanoyl sn glycerol 3 phosphate + Dodecanoyl ACP n C120ACP => acyl carrier protein + 1 2 didodecanoyl sn glycerol 3 phosphate in the cytosol. 1 tetradecanoyl sn glycerol 3 phosphate O acyltransferase n C120 (EC 2.3.1.51), encoded by ORM50058.1 or ORM47962.1.
- CTP + H + 1 2 didodecanoyl sn glycerol 3 phosphate => CDP 1 2 didodecanoylglycerol + Diphosphate in the cytosol. CDP diacylglycerol synthetase n C120 (EC 2.7.7.41), encoded by ORM49074.1.
- CDP 1 2 didodecanoylglycerol + Glycerol 3 phosphate => CMP + H + Phosphatidylglycerophosphate didodecanoyl n C120 in the cytosol. Phosphatidylglycerol synthase n C120 (EC 2.7.8.5), encoded by ORM45551.1.
- H2O + Phosphatidylglycerophosphate didodecanoyl n C120 => Phosphatidylglycerol didodecanoyl n C120 + Phosphate in the cytosol. phosphatidylglycerol phosphate phosphatase n C140 (EC 3.1.3.27), encoded by ORM47173.1.
- CDP 1 2 didodecanoylglycerol + L Serine => CMP + H + phosphatidylserine didodecanoyl n C120 in the cytosol. Phosphatidylserine syntase n C120 (EC 2.7.8.8), encoded by ORM47404.1 or ORM44625.1.
- H + phosphatidylserine didodecanoyl n C120 => CO2 + phosphatidylethanolamine didodecanoyl n C120 in the cytosol. Phosphatidylserine decarboxylase n C120 (EC 4.1.1.65), encoded by ORM48694.1.
- H + Myristoyl ACP n C140ACP + Phosphate => acyl carrier protein + Tetradecanoyl phosphate n C140 in the cytosol. acyl acyl carrier protein phosphate acyltransferase C140, encoded by ORM50103.1 and ORM50106.1.
- Glycerol 3 phosphate + Tetradecanoyl phosphate n C140 => 1 tetradecanoyl sn glycerol 3 phosphate + H + Phosphate in the cytosol. acyl phosphateglycerol 3 phosphate acyltransferase C140, encoded by ORM47817.1.
- 1 tetradecanoyl sn glycerol 3 phosphate + Myristoyl ACP n C140ACP => acyl carrier protein + 1 2 ditetradecanoyl sn glycerol 3 phosphate in the cytosol. 1 tetradecanoyl sn glycerol 3 phosphate O acyltransferase n C140 (EC 2.3.1.51), encoded by ORM50058.1 or ORM47962.1.
- CTP + H + 1 2 ditetradecanoyl sn glycerol 3 phosphate => CDP 1 2 ditetradecanoylglycerol + Diphosphate in the cytosol. CDP diacylglycerol synthetase n C140 (EC 2.7.7.41), encoded by ORM49074.1.
- CDP 1 2 ditetradecanoylglycerol + Glycerol 3 phosphate => CMP + H + Phosphatidylglycerophosphate ditetradecanoyl n C140 in the cytosol. Phosphatidylglycerol synthase n C140, encoded by ORM45551.1.
- H2O + Phosphatidylglycerophosphate ditetradecanoyl n C140 => Phosphatidylglycerol ditetradecanoyl n C140 + Phosphate in the cytosol. phosphatidylglycerol phosphate phosphatase n C140, encoded by ORM47173.1.
- CDP 1 2 ditetradecanoylglycerol + L Serine => CMP + H + phosphatidylserine ditetradecanoyl n C140 in the cytosol. Phosphatidylserine syntase n C140, encoded by ORM44625.1 or ORM47404.1.
- H + phosphatidylserine ditetradecanoyl n C140 => CO2 + phosphatidylethanolamine ditetradecanoyl n C140 in the cytosol. Phosphatidylserine decarboxylase n C140, encoded by ORM48694.1.
- H + Phosphate + cis tetradec 7 enoyl acyl carrier protein n C141 => acyl carrier protein + Tetradecanoyl phosphate n C141 in the cytosol. acyl acyl carrier protein phosphate acyltransferase C141, encoded by ORM50103.1 and ORM50106.1.
- Glycerol 3 phosphate + Tetradecanoyl phosphate n C141 => 1 tetradec 7 enoyl sn glycerol 3 phosphate + H + Phosphate in the cytosol. acyl phosphateglycerol 3 phosphate acyltransferase C141, encoded by ORM47817.1.
- 1 tetradec 7 enoyl sn glycerol 3 phosphate + cis tetradec 7 enoyl acyl carrier protein n C141 => acyl carrier protein + 1 2 ditetradec 7 enoyl sn glycerol 3 phosphate in the cytosol. 1 tetradec 7 enoyl sn glycerol 3 phosphate O acyltransferase n C141 (EC 2.3.1.51), encoded by ORM47962.1 or ORM50058.1.
- CTP + H + 1 2 ditetradec 7 enoyl sn glycerol 3 phosphate => CDP 1 2 ditetradec 7 enoylglycerol + Diphosphate in the cytosol. CDP diacylglycerol synthetase n C141 (EC 2.7.7.41), encoded by ORM49074.1.
- CDP 1 2 ditetradec 7 enoylglycerol + Glycerol 3 phosphate => CMP + H + Phosphatidylglycerophosphate ditetradec 7 enoyl n C141 in the cytosol. Phosphatidylglycerol synthase n C141, encoded by ORM45551.1.
- H2O + Phosphatidylglycerophosphate ditetradec 7 enoyl n C141 => Phosphatidylglycerol ditetradec 7 enoyl n C141 + Phosphate in the cytosol. phosphatidylglycerol phosphate phosphatase n C141, encoded by ORM47173.1.
- CDP 1 2 ditetradec 7 enoylglycerol + L Serine => CMP + H + phosphatidylserine ditetradec 7 enoyl n C141 in the cytosol. Phosphatidylserine syntase n C141, encoded by ORM44625.1 or ORM47404.1.
- H + phosphatidylserine ditetradec 7 enoyl n C141 => CO2 + phosphatidylethanolamine ditetradec 7 enoyl n C141 in the cytosol. Phosphatidylserine decarboxylase n C141, encoded by ORM48694.1.
- H + Palmitoyl ACP n C160ACP + Phosphate => acyl carrier protein + Hexadecanoyl phosphate n C160 in the cytosol. acyl acyl carrier protein phosphate acyltransferase C160, encoded by ORM50103.1 and ORM50106.1.
- Glycerol 3 phosphate + Hexadecanoyl phosphate n C160 => 1 hexadecanoyl sn glycerol 3 phosphate + H + Phosphate in the cytosol. acyl phosphateglycerol 3 phosphate acyltransferase C160, encoded by ORM47817.1.
- 1 hexadecanoyl sn glycerol 3 phosphate + Palmitoyl ACP n C160ACP => acyl carrier protein + 1 2 dihexadecanoyl sn glycerol 3 phosphate in the cytosol. 1 hexadecanoyl sn glycerol 3 phosphate O acyltransferase n C160 (EC 2.3.1.51), encoded by ORM50058.1 or ORM47962.1.
- CTP + H + 1 2 dihexadecanoyl sn glycerol 3 phosphate => CDP 1 2 dihexadecanoylglycerol + Diphosphate in the cytosol. CDP diacylglycerol synthetase n C160 (EC 2.7.7.41), encoded by ORM49074.1.
- CDP 1 2 dihexadecanoylglycerol + Glycerol 3 phosphate => CMP + H + Phosphatidylglycerophosphate dihexadecanoyl n C160 in the cytosol. Phosphatidylglycerol synthase n C160 (EC 2.7.8.5), encoded by ORM45551.1.
- H2O + Phosphatidylglycerophosphate dihexadecanoyl n C160 => Phosphatidylglycerol dihexadecanoyl n C160 + Phosphate in the cytosol. phosphatidylglycerol phosphate phosphatase n C160 (EC 3.1.3.27), encoded by ORM47173.1.
- CDP 1 2 dihexadecanoylglycerol + L Serine => CMP + H + phosphatidylserine dihexadecanoyl n C160 in the cytosol. Phosphatidylserine syntase n C160 (EC 2.7.8.8), encoded by ORM47404.1 or ORM44625.1.
- H + phosphatidylserine dihexadecanoyl n C160 => CO2 + phosphatidylethanolamine dihexadecanoyl n C160 in the cytosol. Phosphatidylserine decarboxylase n C160 (EC 4.1.1.65), encoded by ORM48694.1.
- H + cis hexadec 9 enoyl acyl carrier protein n C161 + Phosphate => acyl carrier protein + Hexadecanoyl phosphate n C161 in the cytosol. acyl acyl carrier protein phosphate acyltransferase C161, encoded by ORM50103.1 and ORM50106.1.
- Glycerol 3 phosphate + Hexadecanoyl phosphate n C161 => 1 hexadec 9 enoyl sn glycerol 3 phosphate + H + Phosphate in the cytosol. acyl phosphateglycerol 3 phosphate acyltransferase C161, encoded by ORM47817.1.
- 1 hexadec 9 enoyl sn glycerol 3 phosphate + cis hexadec 9 enoyl acyl carrier protein n C161 => acyl carrier protein + 1 2 dihexadec 9 enoyl sn glycerol 3 phosphate in the cytosol. 1 hexadec 7 enoyl sn glycerol 3 phosphate O acyltransferase n C161 (EC 2.3.1.51), encoded by ORM50058.1 or ORM47962.1.
- CTP + H + 1 2 dihexadec 9 enoyl sn glycerol 3 phosphate => CDP 1 2 dihexadec 9 enoylglycerol + Diphosphate in the cytosol. CDP diacylglycerol synthetase n C161 (EC 2.7.7.41), encoded by ORM49074.1.
- CDP 1 2 dihexadec 9 enoylglycerol + Glycerol 3 phosphate => CMP + H + Phosphatidylglycerophosphate dihexadec 9 enoyl n C161 in the cytosol. Phosphatidylglycerol synthase n C161 (EC 2.7.8.5), encoded by ORM45551.1.
- H2O + Phosphatidylglycerophosphate dihexadec 9 enoyl n C161 => Phosphatidylglycerol dihexadec 9 enoyl n C161 + Phosphate in the cytosol. phosphatidylglycerol phosphate phosphatase n C161 (EC 3.1.3.27), encoded by ORM47173.1.
- CDP 1 2 dihexadec 9 enoylglycerol + L Serine => CMP + H + phosphatidylserine dihexadec 9 enoyl n C161 in the cytosol. Phosphatidylserine syntase n C161 (EC 2.7.8.8), encoded by ORM47404.1 or ORM44625.1.
- H + phosphatidylserine dihexadec 9 enoyl n C161 => CO2 + phosphatidylethanolamine dihexadec 9enoyl n C161 in the cytosol. Phosphatidylserine decarboxylase n C161 (EC 4.1.1.65), encoded by ORM48694.1.
- H + Octadecanoyl ACP n C180ACP + Phosphate => acyl carrier protein + Octadecanoyl phosphate n C180 in the cytosol. acyl acyl carrier protein phosphate acyltransferase C180, encoded by ORM50103.1 and ORM50106.1.
- Glycerol 3 phosphate + Octadecanoyl phosphate n C180 => 1 octadecanoyl sn glycerol 3 phosphate + H + Phosphate in the cytosol. acyl phosphateglycerol 3 phosphate acyltransferase C180, encoded by ORM47817.1.
- 1 octadecanoyl sn glycerol 3 phosphate + Octadecanoyl ACP n C180ACP => acyl carrier protein + 1 2 dioctadecanoyl sn glycerol 3 phosphate in the cytosol. 1 octadecanoyl sn glycerol 3 phosphate O acyltransferase n C180 (EC 2.3.1.51), encoded by ORM50058.1 or ORM47962.1.
- CTP + H + 1 2 dioctadecanoyl sn glycerol 3 phosphate => CDP 1 2 dioctadecanoylglycerol + Diphosphate in the cytosol. CDP diacylglycerol synthetase n C180 (EC 2.7.7.41), encoded by ORM49074.1.
- CDP 1 2 dioctadecanoylglycerol + Glycerol 3 phosphate => CMP + H + Phosphatidylglycerophosphate dioctadecanoyl n C180 in the cytosol. Phosphatidylglycerol synthase n C180 (EC 2.7.8.5), encoded by ORM45551.1.
- H2O + Phosphatidylglycerophosphate dioctadecanoyl n C180 => Phosphatidylglycerol dioctadecanoyl n C180 + Phosphate in the cytosol. phosphatidylglycerol phosphate phosphatase n C180 (EC 3.1.3.27), encoded by ORM47173.1.
- CDP 1 2 dioctadecanoylglycerol + L Serine => CMP + H + phosphatidylserine dioctadecanoyl n C180 in the cytosol. Phosphatidylserine syntase n C180 (EC 2.7.8.8), encoded by ORM44625.1 or ORM47404.1.
- H + phosphatidylserine dioctadecanoyl n C180 => CO2 + phosphatidylethanolamine dioctadecanoyl n C180 in the cytosol. Phosphatidylserine decarboxylase n C180 (EC 4.1.1.65), encoded by ORM48694.1.
- H + cis octadec 11 enoyl acyl carrier protein n C181 + Phosphate => acyl carrier protein + Octadecanoyl phosphate n C181 in the cytosol. acyl acyl carrier protein phosphate acyltransferase C181, encoded by ORM50103.1 and ORM50106.1.
- Glycerol 3 phosphate + Octadecanoyl phosphate n C181 => 1 octadec 11 enoyl sn glycerol 3 phosphate + H + Phosphate in the cytosol. acyl phosphateglycerol 3 phosphate acyltransferase C181, encoded by ORM47817.1.
- 1 octadec 11 enoyl sn glycerol 3 phosphate + cis octadec 11 enoyl acyl carrier protein n C181 => acyl carrier protein + 1 2 dioctadec 11 enoyl sn glycerol 3 phosphate in the cytosol. 1 octadec 7 enoyl sn glycerol 3 phosphate O acyltransferase n C181 (EC 2.3.1.51), encoded by ORM50058.1 or ORM47962.1.
- CTP + H + 1 2 dioctadec 11 enoyl sn glycerol 3 phosphate => CDP 1 2 dioctadec 11 enoylglycerol + Diphosphate in the cytosol. CDP diacylglycerol synthetase n C181 (EC 2.7.7.41), encoded by ORM49074.1.
- CDP 1 2 dioctadec 11 enoylglycerol + Glycerol 3 phosphate => CMP + H + Phosphatidylglycerophosphate dioctadec 11 enoyl n C181 in the cytosol. Phosphatidylglycerol synthase n C181 (EC 2.7.8.5), encoded by ORM45551.1.
- H2O + Phosphatidylglycerophosphate dioctadec 11 enoyl n C181 => Phosphatidylglycerol dioctadec 11 enoyl n C181 + Phosphate in the cytosol. phosphatidylglycerol phosphate phosphatase n C181 (EC 3.1.3.27), encoded by ORM47173.1.
- CDP 1 2 dioctadec 11 enoylglycerol + L Serine => CMP + H + phosphatidylserine dioctadec 11 enoyl n C181 in the cytosol. Phosphatidylserine syntase n C181 (EC 2.7.8.8), encoded by ORM47404.1 or ORM44625.1.
- H + phosphatidylserine dioctadec 11 enoyl n C181 => CO2 + phosphatidylethanolamine dioctadec 11 enoyl n C181 in the cytosol. Phosphatidylserine decarboxylase n C181 (EC 4.1.1.65), encoded by ORM48694.1.
- applipoprotein + phosphatidylethanolamine dihexadecanoyl n C160 => 2 Acyl sn glycero 3 phosphoethanolamine n C160 + lipoprotein in the periplasm. apolipoprotein N acyltransferase phosphatidylethanolamine periplasm, encoded by ORM47229.1 and ORM47497.1.
- applipoprotein + phosphatidylethanolamine dihexadec 9enoyl n C161 => 2 Acyl sn glycero 3 phosphoethanolamine n C161 + lipoprotein acylated C161 in the periplasm. apolipoprotein N acyltransferase phosphatidylethanolamine periplasm, encoded by ORM47229.1 and ORM47497.1.
- applipoprotein + phosphatidylethanolamine dioctadecanoyl n C180 => 2 Acyl sn glycero 3 phosphoethanolamine n C180 + lipoprotein acylated C180 in the periplasm. apolipoprotein N acyltransferase phosphatidylethanolamine periplasm, encoded by ORM47229.1 and ORM47497.1.
- applipoprotein + phosphatidylethanolamine dioctadec 11 enoyl n C181 => 2 Acyl sn glycero 3 phosphoethanolamine n C181 + lipoprotein acylated C181 in the periplasm. apolipoprotein N acyltransferase phosphatidylethanolamine periplasm, encoded by ORM47229.1 and ORM47497.1.
- 1 2 Diacyl sn glycerol didodecanoyl n C120 + ATP => ADP + H + 1 2 didodecanoyl sn glycerol 3 phosphate in the cytosol. diacylglycerol kinase n C120, encoded by ORM49002.1.
- 1 2 Diacyl sn glycerol ditetradecanoyl n C140 + ATP => ADP + H + 1 2 ditetradecanoyl sn glycerol 3 phosphate in the cytosol. diacylglycerol kinase n C140, encoded by ORM49002.1.
- 1 2 Diacyl sn glycerol ditetradec 7 enoyl n C141 + ATP => ADP + H + 1 2 ditetradec 7 enoyl sn glycerol 3 phosphate in the cytosol. diacylglycerol kinase n C141, encoded by ORM49002.1.
- 1 2 Diacyl sn glycerol dihexadecanoyl n C160 + ATP => ADP + H + 1 2 dihexadecanoyl sn glycerol 3 phosphate in the cytosol. diacylglycerol kinase n C160 (EC 2.7.1.107), encoded by ORM49002.1.
- 1 2 Diacyl sn glycerol dihexadec 9 enoyl n C161 + ATP => ADP + H + 1 2 dihexadec 9 enoyl sn glycerol 3 phosphate in the cytosol. diacylglycerol kinase n C161, encoded by ORM49002.1.
- 1 2 Diacyl sn glycerol dioctadecanoyl n C180 + ATP => ADP + H + 1 2 dioctadecanoyl sn glycerol 3 phosphate in the cytosol. diacylglycerol kinase n C180, encoded by ORM49002.1.
- 1 2 Diacyl sn glycerol dioctadec 11 enoyl n C181 + ATP => ADP + H + 1 2 dioctadec 11 enoyl sn glycerol 3 phosphate in the cytosol. diacylglycerol kinase n C181, encoded by ORM49002.1.
- sn Glycero 3 phosphoethanolamine + H2O => Ethanolamine + Glycerol 3 phosphate + H in the cytosol. Glycerophosphodiester phosphodiesterase Glycerophosphoethanolamine (EC 3.1.4.2, 3.1.4.46), encoded by ORM49938.1.
- Dodecanoyl ACP n C120ACP + Glycerol 3 phosphate => 1 dodecanoyl sn glycerol 3 phosphate + acyl carrier protein in the cytosol. glycerol 3 phosphate acyltransferase C120 (EC 2.3.1.15), encoded by ORM49093.1.
- Glycerol 3 phosphate + Myristoyl ACP n C140ACP => 1 tetradecanoyl sn glycerol 3 phosphate + acyl carrier protein in the cytosol. glycerol 3 phosphate acyltransferase C140 (EC 2.3.1.15), encoded by ORM49093.1.
- Glycerol 3 phosphate + cis tetradec 7 enoyl acyl carrier protein n C141 => 1 tetradec 7 enoyl sn glycerol 3 phosphate + acyl carrier protein in the cytosol. glycerol 3 phosphate acyltransferase C141 (EC 2.3.1.15), encoded by ORM49093.1.
- Glycerol 3 phosphate + Palmitoyl ACP n C160ACP => 1 hexadecanoyl sn glycerol 3 phosphate + acyl carrier protein in the cytosol. glycerol 3 phosphate acyltransferase C160 (EC 2.3.1.15), encoded by ORM49093.1.
- Glycerol 3 phosphate + cis hexadec 9 enoyl acyl carrier protein n C161 => 1 hexadec 9 enoyl sn glycerol 3 phosphate + acyl carrier protein in the cytosol. glycerol 3 phosphate acyltransferase C161 (EC 2.3.1.15), encoded by ORM49093.1.
- Glycerol 3 phosphate + Octadecanoyl ACP n C180ACP => 1 octadecanoyl sn glycerol 3 phosphate + acyl carrier protein in the cytosol. glycerol 3 phosphate acyltransferase C180 (EC 2.3.1.15), encoded by ORM49093.1.
- Glycerol 3 phosphate + cis octadec 11 enoyl acyl carrier protein n C181 => 1 octadec 11 enoyl sn glycerol 3 phosphate + acyl carrier protein in the cytosol. glycerol 3 phosphate acyltransferase C181 (EC 2.3.1.15), encoded by ORM49093.1.
- Glycerophosphoglycerol + H2O => Glycerol 3 phosphate + Glycerol + H in the cytosol. Glycerophosphodiester phosphodiesterase Glycerophosphoglycerol (EC 3.1.4.46), encoded by ORM49938.1.
- 1 Acyl sn glycero 3 phosphoethanolamine n C160 + H2O => sn Glycero 3 phosphoethanolamine + H + Hexadecanoate n C160 in the periplasm. Lysophospholipase L1 2 acylglycerophosphoethanolamine n C160 periplasm, encoded by ORM46959.1.
- 1 Acyl sn glycero 3 phosphoethanolamine n C161 + H2O => sn Glycero 3 phosphoethanolamine + H + Hexadecenoate n C161 in the periplasm. Lysophospholipase L1 2 acylglycerophosphoethanolamine n C161 periplasm, encoded by ORM46959.1.
- 1 Acyl sn glycero 3 phosphoethanolamine n C180 + H2O => sn Glycero 3 phosphoethanolamine + H + octadecanoate n C180 in the periplasm. Lysophospholipase L1 2 acylglycerophosphoethanolamine n C180 periplasm, encoded by ORM46959.1.
- 1 Acyl sn glycero 3 phosphoethanolamine n C181 + H2O => sn Glycero 3 phosphoethanolamine + H + vaccenic acid in the periplasm. Lysophospholipase L1 2 acylglycerophosphoethanolamine n C181 periplasm, encoded by ORM46959.1.
- 1 Acyl sn glycero 3 phosphoglycerol n C160 + H2O => Glycerophosphoglycerol + H + Hexadecanoate n C160 in the periplasm. Lysophospholipase L1 2 acylglycerophosphoglycerol n C160 periplasm, encoded by ORM46959.1.
- 1 Acyl sn glycero 3 phosphoglycerol n C161 + H2O => Glycerophosphoglycerol + H + Hexadecenoate n C161 in the periplasm. Lysophospholipase L1 2 acylglycerophosphoglycerol n C161 periplasm, encoded by ORM46959.1.
- 1 Acyl sn glycero 3 phosphoglycerol n C180 + H2O => Glycerophosphoglycerol + H + octadecanoate n C180 in the periplasm. Lysophospholipase L1 2 acylglycerophosphoglycerol n C180 periplasm, encoded by ORM46959.1.
- 1 Acyl sn glycero 3 phosphoglycerol n C181 + H2O => Glycerophosphoglycerol + H + vaccenic acid in the periplasm. Lysophospholipase L1 2 acylglycerophosphoglycerol n C181 periplasm, encoded by ORM46959.1.
- H2O + Phosphatidylglycerophosphate didodecanoyl n C120 => Phosphatidylglycerol didodecanoyl n C120 + Phosphate in the periplasm. phosphatidylglycerol phosphate phosphatase periplasm n C140 (EC 3.1.3.27), encoded by ORM47173.1.
- 2 Phosphatidylglycerol didodecanoyl n C120 <=> cardiolipin tetradodecanoyl n C120 + Glycerol in the periplasm. cardiolipin synthase periplasmic n C120, encoded by ORM48043.1 or ORM47151.1.
- 2 Phosphatidylglycerol ditetradecanoyl n C140 <=> cardiolipin tetratetradecanoyl n C140 + Glycerol in the periplasm. cardiolipin synthase periplasmic n C140, encoded by ORM47151.1 or ORM48043.1.
- 2 Phosphatidylglycerol ditetradec 7 enoyl n C141 <=> cardiolipin tetratetradec 7 enoyl n C141 + Glycerol in the periplasm. cardiolipin synthase periplasmic n C141, encoded by ORM48043.1 or ORM47151.1.
- 2 Phosphatidylglycerol dihexadecanoyl n C160 <=> cardiolipin tetrahexadecanoyl n C160 + Glycerol in the periplasm. cardiolipin synthase periplasmic n C160, encoded by ORM48043.1 or ORM47151.1.
- 2 Phosphatidylglycerol dihexadec 9 enoyl n C161 <=> cardiolipin tetrahexadec 9 enoyl n C161 + Glycerol in the periplasm. cardiolipin synthase periplasmic n C161, encoded by ORM48043.1 or ORM47151.1.
- 2 Phosphatidylglycerol dioctadecanoyl n C180 <=> cardiolipin tetraoctadecanoyl n C180 + Glycerol in the periplasm. cardiolipin synthase periplasmic n C180, encoded by ORM48043.1 or ORM47151.1.
- 2 Phosphatidylglycerol dioctadec 11 enoyl n C181 <=> cardiolipin tetraoctadec 11 enoyl n C181 + Glycerol in the periplasm. cardiolipin synthase periplasmic n C181, encoded by ORM48043.1 or ORM47151.1.
- H2O + Phosphatidylglycerophosphate ditetradecanoyl n C140 => Phosphatidylglycerol ditetradecanoyl n C140 + Phosphate in the periplasm. phosphatidylglycerol phosphate phosphatase periplasm n C140, encoded by ORM47173.1.
- H2O + Phosphatidylglycerophosphate ditetradec 7 enoyl n C141 => Phosphatidylglycerol ditetradec 7 enoyl n C141 + Phosphate in the periplasm. phosphatidylglycerol phosphate phosphatase periplasm n C141, encoded by ORM47173.1.
- H2O + Phosphatidylglycerophosphate dihexadecanoyl n C160 => Phosphatidylglycerol dihexadecanoyl n C160 + Phosphate in the periplasm. phosphatidylglycerol phosphate phosphatase periplasm n C160 (EC 3.1.3.27), encoded by ORM47173.1.
- applipoprotein + Phosphatidylglycerol dihexadecanoyl n C160 => 2 Acyl sn glycero 3 phosphoglycerol n C160 + lipoprotein in the periplasm. apolipoprotein N acyltransferase phosphatidylglycerol periplasm, encoded by ORM47229.1 and ORM47497.1.
- H2O + Phosphatidylglycerophosphate dihexadec 9 enoyl n C161 => Phosphatidylglycerol dihexadec 9 enoyl n C161 + Phosphate in the periplasm. phosphatidylglycerol phosphate phosphatase periplasm n C161 (EC 3.1.3.27), encoded by ORM47173.1.
- applipoprotein + Phosphatidylglycerol dihexadec 9 enoyl n C161 => 2 Acyl sn glycero 3 phosphoglycerol n C161 + lipoprotein acylated C161 in the periplasm. apolipoprotein N acyltransferase phosphatidylglycerol periplasm, encoded by ORM47229.1 and ORM47497.1.
- H2O + Phosphatidylglycerophosphate dioctadecanoyl n C180 => Phosphatidylglycerol dioctadecanoyl n C180 + Phosphate in the periplasm. phosphatidylglycerol phosphate phosphatase periplasm n C180 (EC 3.1.3.27), encoded by ORM47173.1.
- applipoprotein + Phosphatidylglycerol dioctadecanoyl n C180 => 2 Acyl sn glycero 3 phosphoglycerol n C180 + lipoprotein acylated C180 in the periplasm. apolipoprotein N acyltransferase phosphatidylglycerol periplasm, encoded by ORM47229.1 and ORM47497.1.
- H2O + Phosphatidylglycerophosphate dioctadec 11 enoyl n C181 => Phosphatidylglycerol dioctadec 11 enoyl n C181 + Phosphate in the periplasm. phosphatidylglycerol phosphate phosphatase periplasm n C181 (EC 3.1.3.27), encoded by ORM47173.1.
- applipoprotein + Phosphatidylglycerol dioctadec 11 enoyl n C181 => 2 Acyl sn glycero 3 phosphoglycerol n C181 + lipoprotein acylated C181 in the periplasm. apolipoprotein N acyltransferase phosphatidylglycerol periplasm, encoded by ORM47229.1 and ORM47497.1.

Genes: ORM46832.1, ORM50103.1, ORM50106.1, ORM50058.1, ORM47962.1, ORM47229.1, ORM47497.1, ORM47817.1, ORM48043.1, ORM47151.1, ORM49002.1, ORM49074.1, ORM49093.1, ORM49938.1, ORM46959.1, ORM47173.1, ORM45551.1, ORM48694.1, ORM47404.1, ORM44625.1, ORM480421_._1

Subsystem: Glycerophospholipid metabolism